# Biosynthesis of nucleotide sugars - Streptomyces spongiicola
KEGG pathway sspo01250
Organism: Streptomyces spongiicola (Prokaryotes > Bacteria > Actinomycetota > Streptomyces)
The steps and any description are KEGG's general ones. This genome's genes are matched to them by orthology.
Class: Pathway map

UDP-MurNAc biosynthesis, Fru-6P => UDP-MurNAc (module M00995, complete in this genome):
Step 1: D-Fructose 6-phosphate => D-Glucosamine 6-phosphate. L-Glutamine + D-Fructose 6-phosphate <=> L-Glutamate + D-Glucosamine 6-phosphate (R00768, EC 2.6.1.16). Catalysed by glutamine---fructose-6-phosphate transaminase (isomerizing): glmS (DDQ41_07490), glmS (DDQ41_19160).
Step 2: D-Glucosamine 6-phosphate => alpha-D-Glucosamine 1-phosphate. alpha-D-Glucosamine 1-phosphate <=> D-Glucosamine 6-phosphate (R02060, EC 5.4.2.10). Catalysed by phosphoglucosamine mutase: DDQ41_19105.
Step 3: alpha-D-Glucosamine 1-phosphate => N-Acetyl-alpha-D-glucosamine 1-phosphate. Acetyl-CoA + alpha-D-Glucosamine 1-phosphate <=> CoA + N-Acetyl-alpha-D-glucosamine 1-phosphate (R05332, EC 2.3.1.157). Catalysed by bifunctional UDP-N-acetylglucosamine pyrophosphorylase / glucosamine-1-phosphate N-acetyltransferase: glmU (DDQ41_11585).
Step 4: N-Acetyl-alpha-D-glucosamine 1-phosphate => UDP-N-acetyl-alpha-D-glucosamine. UTP + N-Acetyl-alpha-D-glucosamine 1-phosphate <=> Diphosphate + UDP-N-acetyl-alpha-D-glucosamine (R00416, EC 2.7.7.23). Catalysed by bifunctional UDP-N-acetylglucosamine pyrophosphorylase / glucosamine-1-phosphate N-acetyltransferase: glmU.
Step 5: UDP-N-acetyl-alpha-D-glucosamine => UDP-N-acetyl-3-(1-carboxyvinyl)-D-glucosamine. Phosphoenolpyruvate + UDP-N-acetyl-alpha-D-glucosamine <=> UDP-N-acetyl-3-(1-carboxyvinyl)-D-glucosamine + Orthophosphate (R00660, EC 2.5.1.7). Catalysed by UDP-N-acetylglucosamine 1-carboxyvinyltransferase: murA (DDQ41_08270), DDQ41_25930.
Step 6: UDP-N-acetyl-3-(1-carboxyvinyl)-D-glucosamine => UDP-N-acetylmuramate. UDP-N-acetylmuramate + NAD+ <=> UDP-N-acetyl-3-(1-carboxyvinyl)-D-glucosamine + NADH + H+ (R03191, EC 1.3.1.98). Catalysed by UDP-N-acetylmuramate dehydrogenase: DDQ41_18755. Alternatively: UDP-N-acetylmuramate + NADP+ <=> UDP-N-acetyl-3-(1-carboxyvinyl)-D-glucosamine + NADPH + H+ (R03192, EC 1.3.1.98). Catalysed by UDP-N-acetylmuramate dehydrogenase: DDQ41_18755.

UDP-Glc biosynthesis, Glc => UDP-Glc (module M00549, complete in this genome):
Step 1: alpha-D-Glucose => alpha-D-Glucose 6-phosphate. ATP + alpha-D-Glucose <=> ADP + alpha-D-Glucose 6-phosphate (R01786, EC 2.7.1.2). Catalysed by glucokinase: DDQ41_03320, DDQ41_10100, DDQ41_13905, DDQ41_23490. Alternatively: Polyphosphate + alpha-D-Glucose <=> Polyphosphate + alpha-D-Glucose 6-phosphate (R02189, EC 2.7.1.63). Catalysed by polyphosphate glucokinase: DDQ41_22360.
Step 2: alpha-D-Glucose 6-phosphate => D-Glucose 1-phosphate. D-Glucose 1-phosphate <=> alpha-D-Glucose 6-phosphate (R00959, EC 5.4.2.2). Catalysed by phosphoglucomutase: DDQ41_00925.
Step 3: D-Glucose 1-phosphate => UDP-glucose. UTP + D-Glucose 1-phosphate <=> Diphosphate + UDP-glucose (R00289, EC 2.7.7.9). Catalysed by UTP--glucose-1-phosphate uridylyltransferase: galU (DDQ41_12005).

dTDP-L-Rha biosynthesis, Glc-1P => dTDP-L-Rha (module M00793, complete in this genome):
Step 1: D-Glucose 1-phosphate => dTDP-glucose. dTTP + D-Glucose 1-phosphate <=> Diphosphate + dTDP-glucose (R02328, EC 2.7.7.24). Catalysed by glucose-1-phosphate thymidylyltransferase: rfbA (DDQ41_16745), DDQ41_30715, DDQ41_30830.
Step 2: dTDP-glucose => dTDP-4-oxo-6-deoxy-D-glucose. dTDP-glucose <=> dTDP-4-oxo-6-deoxy-D-glucose + H2O (R06513, EC 4.2.1.46). Catalysed by dTDP-glucose 4,6-dehydratase: rfbB (DDQ41_16760), rfbB (DDQ41_30720), rfbB (DDQ41_30835).
Step 3: dTDP-4-oxo-6-deoxy-D-glucose <=> dTDP-4-dehydro-beta-L-rhamnose (R06514, EC 5.1.3.13). Catalysed by dTDP-4-dehydrorhamnose 3,5-epimerase: rfbC (DDQ41_16750).
Step 4: dTDP-4-dehydro-beta-L-rhamnose => dTDP-L-rhamnose. dTDP-L-rhamnose + NADP+ <=> dTDP-4-dehydro-beta-L-rhamnose + NADPH + H+ (R02777, EC 1.1.1.133). Catalysed by dTDP-4-dehydrorhamnose reductase: rfbD (DDQ41_16765).

GDP-Man biosynthesis, Fru-6P => GDP-Man (module M01000, complete in this genome):
Step 1: D-Fructose 6-phosphate <=> D-Mannose 6-phosphate. D-Mannose 6-phosphate <=> D-Fructose 6-phosphate (R00772, EC 5.3.1.8). Catalysed by mannose-6-phosphate isomerase: manA (DDQ41_08655).
Step 2: D-Mannose 6-phosphate <=> D-Mannose 1-phosphate (R01818, EC 5.4.2.8). Catalysed by phosphomannomutase: DDQ41_08670, DDQ41_21790; mannose-1-phosphate guanylyltransferase / phosphomannomutase: DDQ41_11020.
Step 3: D-Mannose 1-phosphate => GDP-mannose. GTP + D-Mannose 1-phosphate <=> Diphosphate + GDP-mannose (R00885, EC 2.7.7.13). Catalysed by mannose-1-phosphate guanylyltransferase: DDQ41_08720; mannose-1-phosphate guanylyltransferase / phosphomannomutase: DDQ41_11020.

UDP-Gal biosynthesis, Gal => UDP-Gal (module M00554, complete in this genome):
Step 1: alpha-D-Galactose => alpha-D-Galactose 1-phosphate. ATP + alpha-D-Galactose <=> ADP + alpha-D-Galactose 1-phosphate (R01092, EC 2.7.1.6). Catalysed by galactokinase: galK (DDQ41_27940).
Step 2: alpha-D-Galactose 1-phosphate => UDP-alpha-D-galactose. UDP-glucose + alpha-D-Galactose 1-phosphate <=> D-Glucose 1-phosphate + UDP-alpha-D-galactose (R00955, EC 2.7.7.12). Catalysed by UDPglucose--hexose-1-phosphate uridylyltransferase: galT (DDQ41_27945).

dTDP-L-megosamine biosynthesis (module M00800, partly present):
Step 1: dTDP-4-oxo-6-deoxy-D-glucose => dTDP-3,4-dioxo-2,6-dideoxy-D-glucose. dTDP-4-oxo-6-deoxy-D-glucose <=> dTDP-3,4-dioxo-2,6-dideoxy-D-glucose + H2O (R05518, EC 4.2.1.159). Catalysed by dTDP-4-dehydro-6-deoxy-alpha-D-glucopyranose 2,3-dehydratase: DDQ41_30680.
Step 2: dTDP-3,4-dioxo-2,6-dideoxy-D-glucose => dTDP-3-amino-2,3,6-trideoxy-4-keto-D-glucose. dTDP-3,4-dioxo-2,6-dideoxy-D-glucose + L-Glutamate <=> dTDP-3-amino-2,3,6-trideoxy-4-keto-D-glucose + 2-Oxoglutarate (R06631, EC 2.6.1.-). Catalysed by dTDP-3-amino-2,3,6-trideoxy-4-keto-D-glucose/dTDP-3-amino-3,4,6-trideoxy-alpha-D-glucose/dTDP-2,6-dideoxy-D-kanosamine transaminase: DDQ41_30670.
Step 3: dTDP-3-amino-2,3,6-trideoxy-4-keto-D-glucose => dTDP-3-N,N-dimethylamino-2,3,6-trideoxy-4-keto-D-glucose. Reaction R11045. No gene is listed for this step.
Step 4: dTDP-3-N,N-dimethylamino-2,3,6-trideoxy-4-keto-D-glucose <=> dTDP-3-N,N-dimethylamino-4-oxo-2,3,6-trideoxy-L-allose (R11046, EC 5.1.3.-). Catalysed by 5-epimerase: DDQ41_30665.
Step 5: dTDP-3-N,N-dimethylamino-4-oxo-2,3,6-trideoxy-L-allose => dTDP-L-megosamine. Reaction R11047. No gene is listed for this step.

UDP-GalNAcA biosynthesis, UDP-GlcNAc => UDP-GalNAcA (module M01036, partly present):
Step 1: UDP-N-acetyl-alpha-D-glucosamine => UDP-N-acetyl-2-amino-2-deoxy-D-glucuronate. UDP-N-acetyl-alpha-D-glucosamine + 2 NAD+ + H2O <=> UDP-N-acetyl-2-amino-2-deoxy-D-glucuronate + 2 NADH + 2 H+ (R00421, EC 1.1.1.136). Catalysed by UDP-N-acetyl-D-glucosamine dehydrogenase: DDQ41_04380, DDQ41_19300.
Step 2: UDP-N-acetyl-2-amino-2-deoxy-D-glucuronate <=> UDP-N-acetyl-D-galactosaminuronic acid (R08706, EC 5.1.3.45). Catalysed by UDP-N-acetylglucosamine/UDP-N-acetyl-alpha-D-glucosaminouronate 4-epimerase: DDQ41_04385.
Step 3: From the substrate of step 1: UDP-N-acetyl-alpha-D-glucosamine <=> UDP-N-acetyl-D-galactosamine (R00418, EC 5.1.3.7). Catalysed by UDP-N-acetylglucosamine/UDP-N-acetyl-alpha-D-glucosaminouronate 4-epimerase: DDQ41_04385.
Step 4: UDP-N-acetyl-D-galactosamine => UDP-N-acetyl-D-galactosaminuronic acid. Reaction R06894. No gene is listed for this step.

Further reactions:
* N-Acetyl-D-mannosamine 6-phosphate => N-Acetylneuraminate 9-phosphate. N-Acetylneuraminate 9-phosphate + Orthophosphate <=> N-Acetyl-D-mannosamine 6-phosphate + Phosphoenolpyruvate + H2O (R04435, EC 2.5.1.56). Catalysed by N-acetylneuraminate synthase: DDQ41_21630.
* dTDP-3-methyl-4-oxo-2,6-dideoxy-D-glucose <=> dTDP-3-methyl-4-oxo-2,6-dideoxy-L-allose (R08934, EC 5.1.3.-). Catalysed by 5-epimerase: DDQ41_30665.
* dTDP-4-oxo-2,6-dideoxy-D-allose <=> dTDP-4-oxo-2,6-dideoxy-L-mannose (R06433, EC 5.1.3.-). Catalysed by 5-epimerase: DDQ41_30665.
* UDP-2-acetamido-3-amino-2,3-dideoxy-alpha-D-glucuronate => UDP-2,3-diacetamido-2,3-dideoxy-alpha-D-glucuronate. Acetyl-CoA + UDP-2-acetamido-3-amino-2,3-dideoxy-alpha-D-glucuronate <=> CoA + UDP-2,3-diacetamido-2,3-dideoxy-alpha-D-glucuronate (R10100, EC 2.3.1.201). Catalysed by UDP-2-acetamido-3-amino-2,3-dideoxy-glucuronate N-acetyltransferase: DDQ41_06590.
* GDP-4-dehydro-6-deoxy-D-mannose => GDP-4-amino-4,6-dideoxy-alpha-D-mannose. GDP-4-amino-4,6-dideoxy-alpha-D-mannose + 2-Oxoglutarate <=> GDP-4-dehydro-6-deoxy-D-mannose + L-Glutamate (R10460, EC 2.6.1.102). Catalysed by perosamine synthetase: DDQ41_19380.
* dTDP-3-oxo-4,6-dideoxy-D-glucose => dTDP-3-amino-3,4,6-trideoxy-D-glucose. dTDP-3-oxo-4,6-dideoxy-D-glucose + L-Glutamate <=> dTDP-3-amino-3,4,6-trideoxy-D-glucose + 2-Oxoglutarate (R06426, EC 2.6.1.106). Catalysed by dTDP-3-amino-2,3,6-trideoxy-4-keto-D-glucose/dTDP-3-amino-3,4,6-trideoxy-alpha-D-glucose/dTDP-2,6-dideoxy-D-kanosamine transaminase: DDQ41_30670.
* dTDP-3-oxo-2,6-dideoxy-D-glucose <=> dTDP-2,6-dideoxy-D-kanosamine (R08928). Catalysed by dTDP-3-amino-2,3,6-trideoxy-4-keto-D-glucose/dTDP-3-amino-3,4,6-trideoxy-alpha-D-glucose/dTDP-2,6-dideoxy-D-kanosamine transaminase: DDQ41_30670.
* N-Acetyl-D-mannosamine => N-Acetylneuraminate. N-Acetylneuraminate + Orthophosphate <=> N-Acetyl-D-mannosamine + Phosphoenolpyruvate + H2O (R01804, EC 2.5.1.56). Catalysed by N-acetylneuraminate synthase: DDQ41_21630.
* UDP-glucose => UDP-glucuronate. UDP-glucose + H2O + 2 NAD+ <=> UDP-glucuronate + 2 NADH + 2 H+ (R00286, EC 1.1.1.22). Catalysed by UDPglucose 6-dehydrogenase: DDQ41_08800.
* UDP-N-acetyl-alpha-D-glucosamine <=> UDP-N-acetyl-D-mannosamine (R00420, EC 5.1.3.14). Catalysed by UDP-N-acetylglucosamine 2-epimerase (non-hydrolysing): DDQ41_06600.
* UDP-glucose <=> UDP-alpha-D-galactose (R00291, EC 5.1.3.2). Catalysed by UDP-glucose 4-epimerase: DDQ41_04385, galE (DDQ41_06615), galE (DDQ41_11660), DDQ41_18200, galE (DDQ41_28460).
* dTDP-3-amino-2,3,6-trideoxy-C-methyl-D-erythro-hexopyranos-4-ulose <=> dTDP-L-4-oxovancosamine (R06628, EC 5.1.3.-). Catalysed by 5-epimerase: DDQ41_30665.
* dTDP-3-amino-2,3,6-trideoxy-4-keto-D-glucose <=> dTDP-3-amino-4-oxo-2,3,6-trideoxy-L-allose (R11138). Catalysed by 5-epimerase: DDQ41_30665.
* dTDP-3-amino-4-oxo-2,3,6-trideoxy-L-allose <=> dTDP-L-ristosamine (R11139). Catalysed by dTDP-3-amino-4-oxo-2,3,6-trideoxy-L-allose reductase: DDQ41_30675.
* alpha-D-Glucose 6-phosphate <=> D-Fructose 6-phosphate (R13199, EC 5.3.1.9). Catalysed by glucose-6-phosphate isomerase: DDQ41_02320.
* D-Fructose => D-Fructose 6-phosphate. ATP + D-Fructose <=> ADP + D-Fructose 6-phosphate (R00760, EC 2.7.1.4). Catalysed by fructokinase: DDQ41_02385.

Modules complete in this genome:
* UDP-Glc biosynthesis, Glc => UDP-Glc (M00549)
* UDP-Gal biosynthesis, Gal => UDP-Gal (M00554)
* dTDP-L-Rha biosynthesis, Glc-1P => dTDP-L-Rha (M00793)
* UDP-GlcNAc biosynthesis, prokaryotes, Fru-6P => UDP-GlcNAc (M00909)
* UDP-MurNAc biosynthesis, Fru-6P => UDP-MurNAc (M00995)
* GDP-Man biosynthesis, Fru-6P => GDP-Man (M01000)
